One subsystem of Path2Models BMID000000141340, a genome-scale metabolic model of Corynebacterium glutamicum (strain R): 3 reactions and 4 genes.
The model assigns no subsystems; reactions are grouped by the KEGG pathway of their KEGG reaction, so a group may be only a fragment of its pathway. Arrows are two-way because the pipeline did not curate directions.

- (R)-3-hydroxybutanoate + NAD(+) ⇌ H(+) + NADH(2-) + acetoacetate in the intracellular. (R)-3-Hydroxybutanoate:NAD+ oxidoreductase (EC 1.1.1.30), encoded by cgR_2407.
- acetoacetate + succinyl-CoA(5-) ⇌ acetoacetyl-CoA(4-) + succinate(2-) in the intracellular. succinyl-CoA:acetoacetate CoA-transferase (EC 2.8.3.5), encoded by cgR_2271 or cgR_2272.
- CoA + acetoacetyl-CoA(4-) ⇌ 2 acetyl-CoA(4-) in the intracellular. Acetyl-CoA:acetyl-CoA C-acetyltransferase (EC 2.3.1.16, 2.3.1.9), encoded by cgR_2274.

Genes: cgR_2274, cgR_2407, cgR_2271, cgR_2272

Subsystem: Synthesis and degradation of ketone bodies